blankName (QuantitativeBiology/ai-hackathon-humangem): Oxidative phosphorylation
Organism: Homo sapiens
10 reactions and 106 genes.

1. diphosphate phosphohydrolase (MAR03975), EC 3.6.1.1
   H2O + PPi → H+ + 2 Pi  (endoplasmic reticulum)
   Genes: LHPP or PPA2 or PRUNE1 or PPA1
   Evidence: PMID 10542310, 16300924

2. diphosphate phosphohydrolase (MAR03977), EC 3.6.1.1
   H2O + PPi → H+ + 2 Pi  (cytosol)
   Genes: LHPP or PPA2 or PRUNE1 or PPA1
   Evidence: PMID 10542310, 16300924

3. diphosphate phosphohydrolase (MAR03979), EC 3.6.1.1
   H2O + PPi → H+ + 2 Pi  (peroxisome)
   Genes: LHPP or PPA2 or PRUNE1 or PPA1
   Evidence: PMID 10542310, 16300924

4. MAR06911, EC 1.5.5.1
   FADH2 + ubiquinone ⇌ FAD + ubiquinol  (mitochondria)
   Genes: ETFA or ETFB or ETFDH or PRODH or PRODH2 or GPD2 or DHODH or CHDH
   Evidence: PMID 34428349

5. diphosphate phosphohydrolase (MAR06912), EC 3.6.1.1
   H2O + PPi → H+ + 2 Pi  (mitochondria)
   Genes: LHPP or PPA2 or PRUNE1 or PPA1
   Evidence: PMID 10542310, 16300924

6. ATP phosphohydrolase (MAR06916), EC 3.6.1.3, 3.6.1.5, 3.6.3.1, 3.6.3.10, 3.6.3.14, 3.6.3.8, 3.6.3.9, 3.6.4.3, 3.6.4.4, 3.6.4.6, 3.6.4.12, 3.6.4.13
   ADP [mitochondria] + Pi [mitochondria] + 3 H+ [inner mitochondria] → ATP [mitochondria] + 2 H+ [mitochondria] + H2O [mitochondria]
   Genes: ATP5F1D and ATP5F1B and ATP5PB and ATP5F1E and ATP5MC2 and ATP5F1A and ATP5MC3 and ATP5PF and ATP5MJ and ATP5MC1 and ATP5F1C and ATP5MG and ATP5PD and ATP5ME and ATP5MK and MT-ATP6 and MT-ATP8 and ATP5MF and ATP5PO and ATP5MGL and ATP5F1EP2
   Evidence: PMID 2687158

7. NADH:ubiquinone oxidoreductase (MAR06921), EC 1.6.5.3
   5 H+ [mitochondria] + NADH [mitochondria] + ubiquinone [mitochondria] → NAD+ [mitochondria] + ubiquinol [mitochondria] + 4 H+ [inner mitochondria]
   Genes: NDUFAB1 and NDUFS1 and NDUFB4 and NDUFB2 and NDUFB7 and NDUFC1 and NDUFS8 and NDUFS7 and NDUFB3 and NDUFA8 and NDUFA1 and NDUFA5 and NDUFA10 and NDUFA2 and NDUFB5 and NDUFA9 and NDUFB10 and NDUFS6 and NDUFB11 and NDUFB9 and NDUFC2 and NDUFS2 and NDUFV3 and NDUFS4 and NDUFB6 and NDUFB8 and NDUFV1 and NDUFS5 and NDUFA3 and NDUFA11 and NDUFV2 and NDUFB1 and NDUFA12 and NDUFA6 and NDUFA13 and COXFA4 and MT-ND6 and MT-ND2 and MT-ND5 and MT-ND3 and MT-ND4 and MT-ND1 and MT-ND4L and NDUFS3 and NDUFA7
   Evidence: PMID 27626371, 12611891

8. ferrocytochrome-c:oxygen oxidoreductase (MAR06914), EC 1.9.3.1
   4 ferrocytochrome C [mitochondria] + 8 H+ [mitochondria] + O2 [mitochondria] → 4 ferricytochrome C [mitochondria] + 2 H2O [mitochondria] + 4 H+ [inner mitochondria]
   Genes: MT-CO1 and MT-CO2 and MT-CO3 and (COX4I1 or COX4I2) and COX5A and COX5B and (COX6A1 or COX6A2) and (COX6B1 or COX6B2) and COX6C and (COX7A1 or COX7A2) and COX7B and COX7B2 and COX7C and COX8A and COXFA4
   Evidence: PMID 3030416

9. MAR06918, EC 1.10.2.2
   2 ferricytochrome C [mitochondria] + 2 H+ [mitochondria] + ubiquinol [mitochondria] → 2 ferrocytochrome C [mitochondria] + ubiquinone [mitochondria] + 4 H+ [inner mitochondria]
   Genes: UQCRC1 and UQCR11 and UQCRC2 and UQCRB and UQCRQ and UQCRFS1 and UQCRH and CYC1 and UQCR10 and MT-CYB
   Evidence: PMID 459885

10. CYOOm3i (MAR13081)
   4 ferrocytochrome C [mitochondria] + 7.92 H+ [mitochondria] + O2 [mitochondria] → 4 ferricytochrome C [mitochondria] + 1.96 H2O [mitochondria] + 0.02 O2- [mitochondria] + 4 H+ [inner mitochondria]
   Genes: MT-CO1 and MT-CO2 and MT-CO3 and (COX4I1 or COX4I2) and COX5A and COX5B and (COX6A1 or COX6A2) and (COX6B1 or COX6B2) and COX6C and (COX7A1 or COX7A2) and COX7B and COX7B2 and COX7C and COX8A and COXFA4
   Note: This is ROS version of Complex IV, and blocked by default Closed in the default model.